Pathway: Metabolic pathways - Labrus mixtus (cuckoo wrasse) (part 3 of 13)
KEGG pathway lmix01100
Organism: Labrus mixtus (cuckoo wrasse) (Eukaryotes > Animals > Fishes > other Teleostei)
Derived from the reference map by orthology, which does not show that the pathway is active here.

Adenine ribonucleotide degradation, AMP => Urate (module M00958, complete in this genome)
5) Inosine <=> Hypoxanthine. Inosine + Orthophosphate <=> Hypoxanthine + alpha-D-Ribose 1-phosphate (R01863, EC 2.4.2.1). Catalysed by purine-nucleoside phosphorylase: pnp5a (132958174), pnp6 (132973408), pnp4a (132976934), 132979515, pnp4b (132983228); purine-nucleoside/S-methyl-5'-thioadenosine phosphorylase / adenosine deaminase: lacc1.
6) Hypoxanthine <=> Xanthine. Hypoxanthine + NAD+ + H2O <=> Xanthine + NADH + H+ (R01768, EC 1.17.1.4). Catalysed by xanthine dehydrogenase/oxidase: xdh (132959576). Alternatively: Hypoxanthine + Oxygen + H2O <=> Xanthine + Hydrogen peroxide (R01769, EC 1.17.3.2). Catalysed by xanthine dehydrogenase/oxidase: xdh.
7) Xanthine <=> Urate. Xanthine + NAD+ + H2O <=> Urate + NADH + H+ (R02103, EC 1.17.1.4). Catalysed by xanthine dehydrogenase/oxidase: xdh. Alternatively: Xanthine + H2O + Oxygen <=> Urate + Hydrogen peroxide (R02107, EC 1.17.3.2). Catalysed by xanthine dehydrogenase/oxidase: xdh.

Deoxyribonucleotide biosynthesis, ADP/GDP/CDP/UDP => dATP/dGTP/dCTP/dUTP (module M00053, complete in this genome)
1) ADP <=> dADP. dADP + Thioredoxin disulfide + H2O <=> Thioredoxin + ADP (R02017, EC 1.17.4.1). Catalysed by ribonucleoside-diphosphate reductase subunit M1: 132980627, 132988209; ribonucleoside-diphosphate reductase subunit M2: 132985461, rrm2b (132990951).
2) dADP <=> dATP. ATP + dADP <=> ADP + dATP (R01137, EC 2.7.4.6). Catalysed by nucleoside-diphosphate kinase: nme4 (132954130), 132955454, nme7 (132956816), nme6 (132985035), 132995487, nme3 (132995772); adenylate/nucleoside-diphosphate kinase: ak9 (132984964).
3) New starting compound: GDP <=> dGDP. dGDP + Thioredoxin disulfide + H2O <=> GDP + Thioredoxin (R02019, EC 1.17.4.1). Catalysed by ribonucleoside-diphosphate reductase subunit M1: 132980627, 132988209; ribonucleoside-diphosphate reductase subunit M2: 132985461, rrm2b.
4) dGDP <=> dGTP. ATP + dGDP <=> ADP + dGTP (R01857, EC 2.7.4.6). Catalysed by nucleoside-diphosphate kinase: nme4, 132955454, nme7, nme6, 132995487, nme3; adenylate/nucleoside-diphosphate kinase: ak9.
5) New starting compound: CDP <=> dCDP. dCDP + Thioredoxin disulfide + H2O <=> Thioredoxin + CDP (R02024, EC 1.17.4.1). Catalysed by ribonucleoside-diphosphate reductase subunit M1: 132980627, 132988209; ribonucleoside-diphosphate reductase subunit M2: 132985461, rrm2b.
6) dCDP <=> dCTP. ATP + dCDP <=> ADP + dCTP (R02326, EC 2.7.4.6). Catalysed by nucleoside-diphosphate kinase: nme4, 132955454, nme7, nme6, 132995487, nme3; adenylate/nucleoside-diphosphate kinase: ak9.
7) New starting compound: UDP <=> dUDP. dUDP + Thioredoxin disulfide + H2O <=> Thioredoxin + UDP (R02018, EC 1.17.4.1). Catalysed by ribonucleoside-diphosphate reductase subunit M1: 132980627, 132988209; ribonucleoside-diphosphate reductase subunit M2: 132985461, rrm2b.
8) dUDP <=> dUTP. ATP + dUDP <=> ADP + dUTP (R02331, EC 2.7.4.6). Catalysed by nucleoside-diphosphate kinase: nme4, 132955454, nme7, nme6, 132995487, nme3; adenylate/nucleoside-diphosphate kinase: ak9.

Glucuronate pathway (uronate pathway) (module M00014, complete in this genome)
1) UDP-glucose <=> UDP-glucuronate. UDP-glucose + H2O + 2 NAD+ <=> UDP-glucuronate + 2 NADH + 2 H+ (R00286, EC 1.1.1.22). Catalysed by UDPglucose 6-dehydrogenase: ugdh (132995263).
2) UDP-glucuronate <=> beta-D-Glucuronoside. UDP-glucuronate + ROH <=> UDP + beta-D-Glucuronoside (R01383, EC 2.4.1.17). Catalysed by glucuronosyltransferase: 132955050, 132958057, 132958058, 132972651, 132974747, 132974748, 132974749, 132975059, 132975071, 132975080, 132975089, 132978781, 132986983, 132986986, ugt5d1 (132987983), 132987984.
3) beta-D-Glucuronoside <=> D-Glucuronate. H2O + beta-D-Glucuronoside <=> D-Glucuronate + Alcohol (R01478, EC 3.2.1.31). Catalysed by beta-glucuronidase: gusb (132988450); klotho: kl (132987973).
4) D-Glucuronate <=> L-Gulonate. L-Gulonate + NADP+ <=> D-Glucuronate + NADPH + H+ (R01481, EC 1.1.1.2). Catalysed by alcohol dehydrogenase (NADP+): akr1a1b (132958384), akr1a1a (132974188).
5) L-Gulonate <=> 3-Dehydro-L-gulonate. L-Gulonate + NAD+ <=> 3-Dehydro-L-gulonate + NADH + H+ (R02640, EC 1.1.1.45). Catalysed by L-gulonate 3-dehydrogenase: cryl1 (132986854).
6) 3-Dehydro-L-gulonate <=> L-Xylulose. Reaction R01905. No gene is listed for this step.
7) L-Xylulose <=> Xylitol. Xylitol + NADP+ <=> L-Xylulose + NADPH + H+ (R01904, EC 1.1.1.10). Catalysed by L-xylulose reductase: dcxr (132955688).
8) Xylitol <=> D-Xylulose. Xylitol + NAD+ <=> D-Xylulose + NADH + H+ (R01896, EC 1.1.1.14). Catalysed by L-iditol 2-dehydrogenase: sord (132973624).
9) D-Xylulose <=> D-Xylulose 5-phosphate. ATP + D-Xylulose <=> ADP + D-Xylulose 5-phosphate (R01639, EC 2.7.1.17). Catalysed by xylulokinase: xylb (132993982).

Heparan sulfate degradation (module M00078, complete in this genome)
1) Heparan sulfate <=> (GlcA)2 (GlcN)1 (GlcNAc)1 (LIdoA)1 (S)4. Heparan sulfate + H2O <=> Heparan sulfate + G13034 (R07811, EC 3.2.1.166, 3.2.1.-). Catalysed by heparanase: hpse (132992140); heparanase 2: hpse2 (132975298).
2) (GlcA)2 (GlcN)1 (GlcNAc)1 (LIdoA)1 (S)4 <=> (GlcA)2 (GlcN)1 (GlcNAc)1 (LIdoA)1 (S)3. G13034 + H2O <=> G13035 + Sulfate (R07812, EC 3.1.6.13). Catalysed by iduronate 2-sulfatase: ids (132982324).
3) (GlcA)2 (GlcN)1 (GlcNAc)1 (LIdoA)1 (S)3 <=> (GlcA)2 (GlcN)1 (GlcNAc)1 (S)3. G13035 + H2O <=> G13036 + L-Iduronic acid (R07813, EC 3.2.1.76). Catalysed by L-iduronidase: idua (132973917).
4) (GlcA)2 (GlcN)1 (GlcNAc)1 (S)3 <=> (GlcA)2 (GlcN)1 (GlcNAc)1 (S)2. G13036 + H2O <=> G13037 + Sulfate (R07814, EC 3.10.1.1). Catalysed by N-sulfoglucosamine sulfohydrolase: sgsh (132983901).
5) (GlcA)2 (GlcN)1 (GlcNAc)1 (S)2 <=> (GlcA)2 (GlcNAc)2 (S)2. Acetyl-CoA + G13037 <=> CoA + G13038 (R07815, EC 2.3.1.78). Catalysed by heparan-alpha-glucosaminide N-acetyltransferase: si:dkey-192p21.6 (132975993), hgsnat (132992102).
6) (GlcA)2 (GlcNAc)2 (S)2 <=> (GlcA)2 (GlcNAc)1 (S)2. G13038 + H2O <=> G13039 + N-Acetyl-D-glucosamine (R07816, EC 3.2.1.50). Catalysed by alpha-N-acetylglucosaminidase: naglu (132955119).
7) (GlcA)2 (GlcNAc)1 (S)2 <=> (GlcA)2 (GlcNAc)1 (S)1. Reaction R07817. No gene is listed for this step.
8) (GlcA)2 (GlcNAc)1 (S)1 <=> (GlcA)1 (GlcNAc)1 (S)1. G13040 + H2O <=> G09660 + D-Glucuronate (R07818, EC 3.2.1.31). Catalysed by beta-glucuronidase: gusb.
9) (GlcA)1 (GlcNAc)1 (S)1 <=> (GlcA)1 (GlcNAc)1. G09660 + H2O <=> G02632 + Sulfate (R07819, EC 3.1.6.14). Catalysed by N-acetylglucosamine-6-sulfatase: gnsa (132956409), gnsb (132992626).

beta-Oxidation, peroxisome, VLCFA (module M00861, complete in this genome)
1) (6Z,9Z,12Z,15Z,18Z,21Z)-Tetracosahexaenoyl-CoA => (2E,6Z,9Z,12Z,15Z,18Z,21Z)-Tetracosaheptaenoyl-CoA. (6Z,9Z,12Z,15Z,18Z,21Z)-Tetracosahexaenoyl-CoA + Oxygen <=> (2E,6Z,9Z,12Z,15Z,18Z,21Z)-Tetracosaheptaenoyl-CoA + Hydrogen peroxide (R07934, EC 1.3.3.6). Catalysed by acyl-CoA oxidase: 132959001, 132959002, 132959004, acox1.
2) (2E,6Z,9Z,12Z,15Z,18Z,21Z)-Tetracosaheptaenoyl-CoA => (3R,6Z,9Z,12Z,15Z,18Z,21Z)-3-Hydroxytetracosahexaenoyl-CoA. (3R,6Z,9Z,12Z,15Z,18Z,21Z)-3-Hydroxytetracosahexaenoyl-CoA <=> (2E,6Z,9Z,12Z,15Z,18Z,21Z)-Tetracosaheptaenoyl-CoA + H2O (R07935, EC 4.2.1.119). Catalysed by (3R)-3-hydroxyacyl-CoA dehydrogenase / 3a,7a,12a-trihydroxy-5b-cholest-24-enoyl-CoA hydratase / enoyl-CoA hydratase 2: hsd17b4 (132974555).
3) (3R,6Z,9Z,12Z,15Z,18Z,21Z)-3-Hydroxytetracosahexaenoyl-CoA => (6Z,9Z,12Z,15Z,18Z,21Z)-3-Oxotetracosahexaenoyl-CoA. (3R,6Z,9Z,12Z,15Z,18Z,21Z)-3-Hydroxytetracosahexaenoyl-CoA + NAD+ <=> (6Z,9Z,12Z,15Z,18Z,21Z)-3-Oxotetracosahexaenoyl-CoA + NADH + H+ (R07936, EC 1.1.1.-). Catalysed by (3R)-3-hydroxyacyl-CoA dehydrogenase / 3a,7a,12a-trihydroxy-5b-cholest-24-enoyl-CoA hydratase / enoyl-CoA hydratase 2: hsd17b4.
4) (6Z,9Z,12Z,15Z,18Z,21Z)-3-Oxotetracosahexaenoyl-CoA => (4Z,7Z,10Z,13Z,16Z,19Z)-Docosahexaenoyl-CoA. (4Z,7Z,10Z,13Z,16Z,19Z)-Docosahexaenoyl-CoA + Acetyl-CoA <=> CoA + (6Z,9Z,12Z,15Z,18Z,21Z)-3-Oxotetracosahexaenoyl-CoA (R07937, EC 2.3.1.16, 2.3.1.176). Catalysed by acetyl-CoA acyltransferase 1: acaa1; sterol carrier protein 2: scp2a (132978889).
5) New starting compound: (6Z,9Z,12Z,15Z,18Z)-Tetracosapentaenoyl-CoA => (2E,6Z,9Z,12Z,15Z,18Z)-Tetracosahexaenoyl-CoA. (6Z,9Z,12Z,15Z,18Z)-Tetracosapentaenoyl-CoA + Oxygen <=> (2E,6Z,9Z,12Z,15Z,18Z)-Tetracosahexaenoyl-CoA + Hydrogen peroxide (R07950, EC 1.3.3.6). Catalysed by acyl-CoA oxidase: 132959001, 132959002, 132959004, acox1.
6) (2E,6Z,9Z,12Z,15Z,18Z)-Tetracosahexaenoyl-CoA => (3R,6Z,9Z,12Z,15Z,18Z)-3-Hydroxytetracosapentaenoyl-CoA. (3R,6Z,9Z,12Z,15Z,18Z)-3-Hydroxytetracosapentaenoyl-CoA <=> (2E,6Z,9Z,12Z,15Z,18Z)-Tetracosahexaenoyl-CoA + H2O (R07951, EC 4.2.1.119). Catalysed by (3R)-3-hydroxyacyl-CoA dehydrogenase / 3a,7a,12a-trihydroxy-5b-cholest-24-enoyl-CoA hydratase / enoyl-CoA hydratase 2: hsd17b4.
7) (3R,6Z,9Z,12Z,15Z,18Z)-3-Hydroxytetracosapentaenoyl-CoA => (6Z,9Z,12Z,15Z,18Z)-3-Oxotetracosapentaenoyl-CoA. (3R,6Z,9Z,12Z,15Z,18Z)-3-Hydroxytetracosapentaenoyl-CoA + NAD+ <=> (6Z,9Z,12Z,15Z,18Z)-3-Oxotetracosapentaenoyl-CoA + NADH + H+ (R07952, EC 1.1.1.-). Catalysed by (3R)-3-hydroxyacyl-CoA dehydrogenase / 3a,7a,12a-trihydroxy-5b-cholest-24-enoyl-CoA hydratase / enoyl-CoA hydratase 2: hsd17b4.
8) (6Z,9Z,12Z,15Z,18Z)-3-Oxotetracosapentaenoyl-CoA => (4Z,7Z,10Z,13Z,16Z)-Docosapentaenoyl-CoA. (4Z,7Z,10Z,13Z,16Z)-Docosapentaenoyl-CoA + Acetyl-CoA <=> CoA + (6Z,9Z,12Z,15Z,18Z)-3-Oxotetracosapentaenoyl-CoA (R07953, EC 2.3.1.16, 2.3.1.176). Catalysed by acetyl-CoA acyltransferase 1: acaa1; sterol carrier protein 2: scp2a.

NAD biosynthesis, tryptophan => quinolinate => NAD (module M00912, complete in this genome)
1) L-Tryptophan <=> L-Formylkynurenine. L-Tryptophan + Oxygen <=> L-Formylkynurenine (R00678, EC 1.13.11.11, 1.13.11.52). Catalysed by tryptophan 2,3-dioxygenase: tdo2a (132981622); indoleamine 2,3-dioxygenase: ido1 (132974076), 132975423.
2) L-Formylkynurenine <=> L-Kynurenine. L-Formylkynurenine + H2O <=> Formate + L-Kynurenine (R01959, EC 3.5.1.9). Catalysed by arylformamidase: afmid (132983996).
3) L-Kynurenine <=> 3-Hydroxy-L-kynurenine. L-Kynurenine + Oxygen + NADPH + H+ <=> 3-Hydroxy-L-kynurenine + NADP+ + H2O (R01960, EC 1.14.13.9). Catalysed by kynurenine 3-monooxygenase: 132975883.
4) 3-Hydroxy-L-kynurenine <=> 3-Hydroxyanthranilate. 3-Hydroxy-L-kynurenine + H2O <=> 3-Hydroxyanthranilate + L-Alanine (R02668, EC 3.7.1.3). Catalysed by kynureninase: kynu (132959569).
5) 3-Hydroxyanthranilate <=> 2-Amino-3-carboxymuconate semialdehyde. 3-Hydroxyanthranilate + Oxygen <=> 2-Amino-3-carboxymuconate semialdehyde (R02665, EC 1.13.11.6). Catalysed by 3-hydroxyanthranilate 3,4-dioxygenase: haao (132975864).
6) 2-Amino-3-carboxymuconate semialdehyde <=> Quinolinate. Quinolinate + H2O <=> 2-Amino-3-carboxymuconate semialdehyde (R04293). Non-enzymatic.
7) Quinolinate <=> Nicotinate D-ribonucleotide. Nicotinate D-ribonucleotide + Diphosphate + CO2 <=> Quinolinate + 5-Phospho-alpha-D-ribose 1-diphosphate (R03348, EC 2.4.2.19). Catalysed by nicotinate-nucleotide pyrophosphorylase (carboxylating): 132981608.
8) Nicotinate D-ribonucleotide <=> Deamino-NAD+. ATP + Nicotinate D-ribonucleotide <=> Diphosphate + Deamino-NAD+ (R03005, EC 2.7.7.1, 2.7.7.18). Catalysed by nicotinamide mononucleotide adenylyltransferase: nmnat2 (132978423), nmnat3 (132978524), nmnat1 (132989542).
9) Deamino-NAD+ <=> NAD+. ATP + Deamino-NAD+ + L-Glutamine + H2O <=> AMP + Diphosphate + NAD+ + L-Glutamate (R00257, EC 6.3.5.1). Catalysed by NAD+ synthase (glutamine-hydrolysing): nadsyn1 (132958894).

Ubiquinone biosynthesis, eukaryotes, 4-hydroxybenzoate + polyprenyl-PP => ubiquinone (module M00128, complete in this genome)
1) 4-Hydroxybenzoate + all-trans-Polyprenyl diphosphate <=> 4-Hydroxy-3-polyprenylbenzoate. all-trans-Polyprenyl diphosphate + 4-Hydroxybenzoate <=> 4-Hydroxy-3-polyprenylbenzoate + Diphosphate (R05000, EC 2.5.1.39). Catalysed by 4-hydroxybenzoate polyprenyltransferase: coq2 (132974418).
2) 4-Hydroxy-3-polyprenylbenzoate <=> 3,4-Dihydroxy-5-polyprenylbenzoate. 4-Hydroxy-3-polyprenylbenzoate + 2 Reduced [2Fe-2S] ferredoxin + Oxygen + 2 H+ <=> 3,4-Dihydroxy-5-polyprenylbenzoate + 2 Oxidized [2Fe-2S] ferredoxin + H2O (R08770, EC 1.14.15.45). Catalysed by 4-hydroxy-3-polyprenylbenzoate 5-hydroxylase / 2-methoxy-6-polyprenylphenol 4-hydroxylase: coq6 (132992852).
3) 3,4-Dihydroxy-5-polyprenylbenzoate <=> 3-Methoxy-4-hydroxy-5-polyprenylbenzoate. 3,4-Dihydroxy-5-polyprenylbenzoate + S-Adenosyl-L-methionine <=> 3-Methoxy-4-hydroxy-5-polyprenylbenzoate + S-Adenosyl-L-homocysteine (R08771, EC 2.1.1.114). Catalysed by polyprenyldihydroxybenzoate methyltransferase / 3-demethylubiquinol 3-O-methyltransferase: coq3 (132983200).
4) 3-Methoxy-4-hydroxy-5-polyprenylbenzoate <=> 2-Polyprenyl-6-methoxyphenol. 3-Methoxy-4-hydroxy-5-polyprenylbenzoate <=> 2-Polyprenyl-6-methoxyphenol + CO2 (R08772, EC 4.1.1.130). Catalysed by 4-hydroxy-3-methoxy-5-polyprenylbenzoate decarboxylase: coq4 (132992670).
5) 2-Polyprenyl-6-methoxyphenol <=> 2-Methoxy-6-all-trans-polyprenyl-1,4-benzoquinol. 2-Polyprenyl-6-methoxyphenol + 2 Reduced [2Fe-2S] ferredoxin + Oxygen + 2 H+ <=> 2-Methoxy-6-all-trans-polyprenyl-1,4-benzoquinol + 2 Oxidized [2Fe-2S] ferredoxin + H2O (R13426, EC 1.14.15.46). Catalysed by 4-hydroxy-3-polyprenylbenzoate 5-hydroxylase / 2-methoxy-6-polyprenylphenol 4-hydroxylase: coq6.
6) 2-Methoxy-6-all-trans-polyprenyl-1,4-benzoquinol <=> 5-Methoxy-2-methyl-3-(all-trans-polyprenyl)benzene-1,4-diol. S-Adenosyl-L-methionine + 2-Methoxy-6-all-trans-polyprenyl-1,4-benzoquinol <=> S-Adenosyl-L-homocysteine + 5-Methoxy-2-methyl-3-(all-trans-polyprenyl)benzene-1,4-diol (R09737, EC 2.1.1.201). Catalysed by 2-methoxy-6-polyprenyl-1,4-benzoquinol methylase: coq5 (132974350).
7) 5-Methoxy-2-methyl-3-(all-trans-polyprenyl)benzene-1,4-diol => 2-Polyprenyl-3-methyl-6-methoxy-1,4-benzoquinone. Reaction R13456. No gene is listed for this step.
8) 2-Polyprenyl-3-methyl-6-methoxy-1,4-benzoquinone <=> 2-Polyprenyl-3-methyl-5-hydroxy-6-methoxy-1,4-benzoquinone. 2-Polyprenyl-3-methyl-6-methoxy-1,4-benzoquinone + NADH + Oxygen <=> 2-Polyprenyl-3-methyl-5-hydroxy-6-methoxy-1,4-benzoquinone + NAD+ + H2O (R13408, EC 1.14.13.253). Catalysed by 3-demethoxyubiquinone 3-hydroxylase (NADH): coq7 (132984466).
9) 2-Polyprenyl-3-methyl-5-hydroxy-6-methoxy-1,4-benzoquinone <=> Ubiquinone. 2-Polyprenyl-3-methyl-5-hydroxy-6-methoxy-1,4-benzoquinone + S-Adenosyl-L-methionine <=> Ubiquinone + S-Adenosyl-L-homocysteine (R08781, EC 2.1.1.64). Catalysed by polyprenyldihydroxybenzoate methyltransferase / 3-demethylubiquinol 3-O-methyltransferase: coq3.

Tryptophan metabolism, tryptophan => kynurenine => 2-aminomuconate (module M00038, complete in this genome)
1) L-Tryptophan <=> L-Formylkynurenine. Reaction R00678 (tdo2a, ido1, 132975423), as in step 1 of module M00912.
2) L-Formylkynurenine <=> L-Kynurenine. Reaction R01959 (afmid), as in step 2 of module M00912.
3) L-Kynurenine <=> 3-Hydroxy-L-kynurenine. Reaction R01960 (132975883), as in step 3 of module M00912.
4) 3-Hydroxy-L-kynurenine <=> 3-Hydroxyanthranilate. Reaction R02668 (kynu), as in step 4 of module M00912.
5) 3-Hydroxyanthranilate <=> 2-Amino-3-carboxymuconate semialdehyde. Reaction R02665 (haao), as in step 5 of module M00912.
6) 2-Amino-3-carboxymuconate semialdehyde <=> 2-Aminomuconate semialdehyde. 2-Amino-3-carboxymuconate semialdehyde <=> 2-Aminomuconate semialdehyde + CO2 (R04323, EC 4.1.1.45). Catalysed by aminocarboxymuconate-semialdehyde decarboxylase: acmsd (132987025).
7) 2-Aminomuconate semialdehyde <=> 2-Aminomuconate. 2-Aminomuconate semialdehyde + NAD+ + H2O <=> 2-Aminomuconate + H+ + NADH (R03889, EC 1.2.1.32). Catalysed by aminomuconate-semialdehyde dehydrogenase: aldh8a1 (132985063).

C5 isoprenoid biosynthesis, mevalonate pathway (module M00095, complete in this genome)
1) Acetyl-CoA <=> Acetoacetyl-CoA. Reaction R00238 (acat2, acat1, acaa2, hadhb, acaa1), as in step 28 of module M00087.
2) Acetoacetyl-CoA + Acetyl-CoA <=> (S)-3-Hydroxy-3-methylglutaryl-CoA. (S)-3-Hydroxy-3-methylglutaryl-CoA + CoA <=> Acetyl-CoA + H2O + Acetoacetyl-CoA (R01978, EC 2.3.3.10). Catalysed by hydroxymethylglutaryl-CoA synthase: hmgcs1 (132971852).
3) (S)-3-Hydroxy-3-methylglutaryl-CoA <=> (R)-Mevalonate. (R)-Mevalonate + CoA + 2 NADP+ <=> (S)-3-Hydroxy-3-methylglutaryl-CoA + 2 NADPH + 2 H+ (R02082, EC 1.1.1.34). Catalysed by hydroxymethylglutaryl-CoA reductase (NADPH): hmgcra (132973854), 132992524.
4) (R)-Mevalonate <=> (R)-5-Phosphomevalonate. ATP + (R)-Mevalonate <=> ADP + (R)-5-Phosphomevalonate (R02245, EC 2.7.1.36). Catalysed by mevalonate kinase: mvk (132974224).
5) (R)-5-Phosphomevalonate <=> (R)-5-Diphosphomevalonate. ATP + (R)-5-Phosphomevalonate <=> ADP + (R)-5-Diphosphomevalonate (R03245, EC 2.7.4.2). Catalysed by phosphomevalonate kinase: pmvk (132983230).
6) (R)-5-Diphosphomevalonate <=> Isopentenyl diphosphate. ATP + (R)-5-Diphosphomevalonate <=> ADP + Orthophosphate + Isopentenyl diphosphate + CO2 (R01121, EC 4.1.1.33). Catalysed by diphosphomevalonate decarboxylase: mvda (132975714).
7) Isopentenyl diphosphate <=> Dimethylallyl diphosphate (R01123, EC 5.3.3.2). Catalysed by isopentenyl-diphosphate Delta-isomerase: idi1 (132993947).

Purine degradation, xanthine => urea (module M00546, complete in this genome)
1) Xanthine <=> Urate. Reaction R02103 (xdh), as in step 7 of module M00958. Alternatively: Reaction R02107 (xdh), as in step 7 of module M00958.
2) Urate <=> 5-Hydroxyisourate. Urate + Oxygen + H2O <=> 5-Hydroxyisourate + Hydrogen peroxide (R02106, EC 1.7.3.3). Catalysed by urate oxidase: uox (132964617).
3) 5-Hydroxyisourate <=> 5-Hydroxy-2-oxo-4-ureido-2,5-dihydro-1H-imidazole-5-carboxylate. 5-Hydroxyisourate + H2O <=> 5-Hydroxy-2-oxo-4-ureido-2,5-dihydro-1H-imidazole-5-carboxylate (R06601, EC 3.5.2.17). Catalysed by 5-hydroxyisourate hydrolase: 132973571, uraha (132975576).
4) 5-Hydroxy-2-oxo-4-ureido-2,5-dihydro-1H-imidazole-5-carboxylate <=> (S)-Allantoin. 5-Hydroxy-2-oxo-4-ureido-2,5-dihydro-1H-imidazole-5-carboxylate <=> (S)-Allantoin + CO2 (R06604, EC 4.1.1.97). Catalysed by 2-oxo-4-hydroxy-4-carboxy-5-ureidoimidazoline decarboxylase: urad (132994016).
5) (S)-Allantoin <=> Allantoate. (S)-Allantoin + H2O <=> Allantoate (R02425, EC 3.5.2.5). Catalysed by allantoinase: zgc:103559 (132957543).
6) Allantoate <=> Urea. Allantoate + H2O <=> (S)-Ureidoglycolate + Urea (R02422, EC 3.5.3.4). Catalysed by allantoicase: allc (132985456).

Steroid hormone biosynthesis, cholesterol => pregnenolone => progesterone (module M00107, complete in this genome)
1) Cholesterol <=> 20alpha-Hydroxycholesterol. Cholesterol + Oxygen + 2 H+ + 2 Reduced adrenal ferredoxin <=> 20alpha-Hydroxycholesterol + H2O + 2 Oxidized adrenal ferredoxin (R01454, EC 1.14.15.6). Catalysed by cholesterol monooxygenase (side-chain-cleaving): 132972527.
2) 20alpha-Hydroxycholesterol <=> 20alpha,22beta-Dihydroxycholesterol. 20alpha-Hydroxycholesterol + Oxygen + 2 Reduced adrenal ferredoxin + 2 H+ <=> 20alpha,22beta-Dihydroxycholesterol + H2O + 2 Oxidized adrenal ferredoxin (R04854, EC 1.14.15.6). Catalysed by cholesterol monooxygenase (side-chain-cleaving): 132972527.
3) From the substrate of step 1: Cholesterol <=> 22(R)-Hydroxycholesterol. Cholesterol + Oxygen + 2 Reduced adrenal ferredoxin + 2 H+ <=> 22(R)-Hydroxycholesterol + H2O + 2 Oxidized adrenal ferredoxin (R02723, EC 1.14.15.6). Catalysed by cholesterol monooxygenase (side-chain-cleaving): 132972527.
4) 22(R)-Hydroxycholesterol <=> 20alpha,22beta-Dihydroxycholesterol. 22(R)-Hydroxycholesterol + Oxygen + 2 Reduced adrenal ferredoxin + 2 H+ <=> 20alpha,22beta-Dihydroxycholesterol + H2O + 2 Oxidized adrenal ferredoxin (R04855, EC 1.14.15.6). Catalysed by cholesterol monooxygenase (side-chain-cleaving): 132972527.
5) 20alpha,22beta-Dihydroxycholesterol <=> Pregnenolone. 20alpha,22beta-Dihydroxycholesterol + Oxygen + 2 Reduced adrenal ferredoxin + 2 H+ <=> 4-Methylpentanal + Pregnenolone + 2 H2O + 2 Oxidized adrenal ferredoxin (R03933, EC 1.14.15.6). Catalysed by cholesterol monooxygenase (side-chain-cleaving): 132972527.
6) Pregnenolone <=> Progesterone. Pregnenolone + NAD+ <=> Progesterone + NADH + H+ (R02216, EC 1.1.1.145, 5.3.3.1). Catalysed by 3beta-hydroxy-Delta5-steroid dehydrogenase / steroid Delta-isomerase: hsd3b1 (132986866).

C19/C18-Steroid hormone biosynthesis, pregnenolone => androstenedione => estrone (module M00110, complete in this genome)
1) Pregnenolone <=> 17alpha-Hydroxypregnenolone. Pregnenolone + [Reduced NADPH---hemoprotein reductase] + Oxygen <=> 17alpha-Hydroxypregnenolone + [Oxidized NADPH---hemoprotein reductase] + H2O (R03783, EC 1.14.14.19). Catalysed by steroid 17alpha-monooxygenase / 17alpha-hydroxyprogesterone deacetylase: 132958106, cyp17a1 (132975763).
2) 17alpha-Hydroxypregnenolone <=> Dehydroepiandrosterone. 17alpha-Hydroxypregnenolone + [Reduced NADPH---hemoprotein reductase] + Oxygen <=> Dehydroepiandrosterone + Acetate + [Oxidized NADPH---hemoprotein reductase] + H2O (R08517, EC 1.14.14.32). Catalysed by steroid 17alpha-monooxygenase / 17alpha-hydroxyprogesterone deacetylase: 132958106, cyp17a1.
3) Dehydroepiandrosterone <=> Androstenedione. Dehydroepiandrosterone + NAD+ <=> Androstenedione + NADH + H+ (R01837, EC 1.1.1.145, 5.3.3.1). Catalysed by 3beta-hydroxy-Delta5-steroid dehydrogenase / steroid Delta-isomerase: hsd3b1.
4) Androstenedione <=> 19-Hydroxyandrost-4-ene-3,17-dione. Androstenedione + [Reduced NADPH---hemoprotein reductase] + Oxygen <=> 19-Hydroxyandrost-4-ene-3,17-dione + [Oxidized NADPH---hemoprotein reductase] + H2O (R01840, EC 1.14.14.14). Catalysed by aromatase: cyp19a1a (132969488), cyp19a1b (132972607).
5) 19-Hydroxyandrost-4-ene-3,17-dione <=> 19-Oxoandrost-4-ene-3,17-dione. 19-Hydroxyandrost-4-ene-3,17-dione + [Reduced NADPH---hemoprotein reductase] + Oxygen <=> 19-Oxoandrost-4-ene-3,17-dione + [Oxidized NADPH---hemoprotein reductase] + 2 H2O (R04759, EC 1.14.14.14). Catalysed by aromatase: cyp19a1a, cyp19a1b.
6) 19-Oxoandrost-4-ene-3,17-dione <=> Estrone. 19-Oxoandrost-4-ene-3,17-dione + Oxygen + [Reduced NADPH---hemoprotein reductase] <=> Estrone + Formate + [Oxidized NADPH---hemoprotein reductase] + H2O (R02351, EC 1.14.14.14). Catalysed by aromatase: cyp19a1a, cyp19a1b.

Pyrimidine degradation, uracil => beta-alanine, thymine => 3-aminoisobutanoate (module M00046, complete in this genome)
1) Uracil <=> 5,6-Dihydrouracil. 5,6-Dihydrouracil + NADP+ <=> Uracil + NADPH + H+ (R00978, EC 1.3.1.2). Catalysed by dihydropyrimidine dehydrogenase (NADP+): dpydb (132978617).
2) 5,6-Dihydrouracil <=> 3-Ureidopropionate. 5,6-Dihydrouracil + H2O <=> 3-Ureidopropionate (R02269, EC 3.5.2.2). Catalysed by dihydropyrimidinase: dpys (132984401).
3) 3-Ureidopropionate <=> beta-Alanine. 3-Ureidopropionate + H2O <=> beta-Alanine + CO2 + Ammonia (R00905, EC 3.5.1.6). Catalysed by beta-ureidopropionase: upb1 (132973696).
4) New starting compound: Thymine <=> (R)-5,6-Dihydrothymine. (R)-5,6-Dihydrothymine + NADP+ <=> Thymine + NADPH + H+ (R01415, EC 1.3.1.2). Catalysed by dihydropyrimidine dehydrogenase (NADP+): dpydb.
5) (R)-5,6-Dihydrothymine <=> (R)-3-Ureidoisobutyrate. (R)-5,6-Dihydrothymine + H2O <=> (R)-3-Ureidoisobutyrate (R03055, EC 3.5.2.2). Catalysed by dihydropyrimidinase: dpys.
6) (R)-3-Ureidoisobutyrate <=> (R)-3-Amino-2-methylpropanoate. (R)-3-Ureidoisobutyrate + H2O <=> (R)-3-Amino-2-methylpropanoate + CO2 + Ammonia (R04666, EC 3.5.1.6). Catalysed by beta-ureidopropionase: upb1.

Tyrosine degradation, tyrosine => homogentisate (module M00044, complete in this genome)
1) L-Tyrosine <=> 3-(4-Hydroxyphenyl)pyruvate. L-Tyrosine + 2-Oxoglutarate <=> 3-(4-Hydroxyphenyl)pyruvate + L-Glutamate (R00734, EC 2.6.1.1, 2.6.1.5). Catalysed by tyrosine aminotransferase: tat; aspartate aminotransferase, cytoplasmic: got1l1 (132974974), got1 (132975299), 132983063; aspartate aminotransferase, mitochondrial: got2b (132979940). Alternatively: L-Tyrosine + H2O + Oxygen <=> 3-(4-Hydroxyphenyl)pyruvate + Ammonia + Hydrogen peroxide (R00729, EC 1.4.3.2). Catalysed by L-amino-acid oxidase: 132978274, il4i1 (132980103).
2) 3-(4-Hydroxyphenyl)pyruvate <=> Homogentisate. 3-(4-Hydroxyphenyl)pyruvate + Oxygen <=> Homogentisate + CO2 (R02521, EC 1.13.11.27). Catalysed by 4-hydroxyphenylpyruvate dioxygenase: hpdb (132973974), hpda (132988665).
3) Homogentisate <=> 4-Maleylacetoacetate. Homogentisate + Oxygen <=> 4-Maleylacetoacetate (R02519, EC 1.13.11.5). Catalysed by homogentisate 1,2-dioxygenase: hgd (132994209).
4) 4-Maleylacetoacetate <=> 4-Fumarylacetoacetate (R03181, EC 5.2.1.2). Catalysed by maleylacetoacetate isomerase: gstz1 (132993593).
5) 4-Fumarylacetoacetate <=> Acetoacetate + Fumarate. Acetoacetate + Fumarate <=> 4-Fumarylacetoacetate + H2O (R01364, EC 3.7.1.2). Catalysed by fumarylacetoacetase: fah (132978068).

Tetrahydrobiopterin biosynthesis, GTP => BH4 (module M00842, complete in this genome)
1) GTP <=> Formamidopyrimidine nucleoside triphosphate. GTP + H2O <=> Formamidopyrimidine nucleoside triphosphate (R00428, EC 3.5.4.16). Catalysed by GTP cyclohydrolase IA: gch2 (132955679), 132972122, gch1 (132989322).
2) Formamidopyrimidine nucleoside triphosphate <=> 2,5-Diaminopyrimidine nucleoside triphosphate. Formamidopyrimidine nucleoside triphosphate + H2O <=> 2,5-Diaminopyrimidine nucleoside triphosphate + Formate (R05046, EC 3.5.4.16). Catalysed by GTP cyclohydrolase IA: gch2, 132972122, gch1.
3) 2,5-Diaminopyrimidine nucleoside triphosphate <=> 2,5-Diamino-6-(5'-triphosphoryl-3',4'-trihydroxy-2'-oxopentyl)-amino-4-oxopyrimidine (R05048, EC 3.5.4.16). Catalysed by GTP cyclohydrolase IA: gch2, 132972122, gch1.
4) 2,5-Diamino-6-(5'-triphosphoryl-3',4'-trihydroxy-2'-oxopentyl)-amino-4-oxopyrimidine <=> 7,8-Dihydroneopterin 3'-triphosphate. 7,8-Dihydroneopterin 3'-triphosphate + H2O <=> 2,5-Diamino-6-(5'-triphosphoryl-3',4'-trihydroxy-2'-oxopentyl)-amino-4-oxopyrimidine (R04639, EC 3.5.4.16). Catalysed by GTP cyclohydrolase IA: gch2, 132972122, gch1.
5) 7,8-Dihydroneopterin 3'-triphosphate <=> 6-Pyruvoyltetrahydropterin. 7,8-Dihydroneopterin 3'-triphosphate <=> 6-Pyruvoyltetrahydropterin + Triphosphate (R04286, EC 4.2.3.12). Catalysed by 6-pyruvoyltetrahydropterin/6-carboxytetrahydropterin synthase: pts (132955754).
6) 6-Pyruvoyltetrahydropterin <=> Tetrahydrobiopterin. Tetrahydrobiopterin + 2 NADP+ <=> 6-Pyruvoyltetrahydropterin + 2 NADPH + 2 H+ (R08208, EC 1.1.1.153). Catalysed by sepiapterin reductase: spra (132991764), 132992108.

Pyrimidine deoxyribonucleotide biosynthesis, UDP => dTTP (module M00938, complete in this genome)
1) UDP <=> dUDP. Reaction R02018 (132980627, 132988209, 132985461, rrm2b), as in step 7 of module M00053.
2) dUDP <=> dUTP. Reaction R02331 (nme4, 132955454, nme7, nme6, 132995487, nme3, ak9), as in step 8 of module M00053.
3) dUTP <=> dUMP. dUTP + H2O <=> dUMP + Diphosphate (R02100, EC 3.6.1.23). Catalysed by dUTP diphosphatase: dut (132967015).
4) dUMP <=> dTMP. dUMP + 5,10-Methylenetetrahydrofolate <=> Dihydrofolate + dTMP (R02101, EC 2.1.1.45). Catalysed by thymidylate synthase: tyms (132993978).
5) dTMP <=> dTDP. ATP + dTMP <=> ADP + dTDP (R02094, EC 2.7.4.9). Catalysed by dTMP kinase: dtymk (132957653).
6) dTDP <=> dTTP. ATP + dTDP <=> ADP + dTTP (R02093, EC 2.7.4.6). Catalysed by nucleoside-diphosphate kinase: nme4, 132955454, nme7, nme6, 132995487, nme3; adenylate/nucleoside-diphosphate kinase: ak9.

CMP-Neu5Ac/Neu5Gc biosynthesis, animals, UDP-GlcNAc => CMP-Neu5Ac => CMP-Neu5Gc (module M00955, complete in this genome)
1) UDP-N-acetyl-alpha-D-glucosamine <=> N-Acetyl-D-mannosamine. UDP-N-acetyl-alpha-D-glucosamine + H2O <=> N-Acetyl-D-mannosamine + UDP (R00414, EC 3.2.1.183). Catalysed by bifunctional UDP-N-acetylglucosamine 2-epimerase / N-acetylmannosamine kinase: gne (132994223), 132994239.
2) N-Acetyl-D-mannosamine <=> N-Acetyl-D-mannosamine 6-phosphate. ATP + N-Acetyl-D-mannosamine <=> ADP + N-Acetyl-D-mannosamine 6-phosphate (R02705, EC 2.7.1.60). Catalysed by bifunctional UDP-N-acetylglucosamine 2-epimerase / N-acetylmannosamine kinase: gne, 132994239.
3) N-Acetyl-D-mannosamine 6-phosphate <=> N-Acetylneuraminate 9-phosphate. N-Acetylneuraminate 9-phosphate + Orthophosphate <=> N-Acetyl-D-mannosamine 6-phosphate + Phosphoenolpyruvate + H2O (R04435, EC 2.5.1.56, 2.5.1.57). Catalysed by sialic acid synthase: 132985410, 132985440.
4) N-Acetylneuraminate 9-phosphate <=> N-Acetylneuraminate. N-Acetylneuraminate 9-phosphate + H2O <=> N-Acetylneuraminate + Orthophosphate (R01805, EC 3.1.3.29). Catalysed by N-acylneuraminate-9-phosphatase: nanp (132975892).
5) N-Acetylneuraminate <=> CMP-N-acetylneuraminate. CTP + N-Acetylneuraminate <=> Diphosphate + CMP-N-acetylneuraminate (R01117, EC 2.7.7.43). Catalysed by N-acylneuraminate/3-deoxy-D-glycero-D-galacto-nononate cytidylyltransferase: cmasa (132958307).
6) CMP-N-acetylneuraminate <=> CMP-N-glycoloylneuraminate. CMP-N-acetylneuraminate + 2 Ferrocytochrome b5 + Oxygen + 2 H+ <=> CMP-N-glycoloylneuraminate + 2 Ferricytochrome b5 + H2O (R01115, EC 1.14.18.2). Catalysed by CMP-N-acetylneuraminate monooxygenase: cmah (132956293), 132956309.

C19-Steroid hormone biosynthesis, pregnenolone => testosterone => dihydrotestosterone (module M00976, complete in this genome)
1) Pregnenolone <=> 17alpha-Hydroxypregnenolone. Reaction R03783 (132958106, cyp17a1), as in step 1 of module M00110.
2) 17alpha-Hydroxypregnenolone <=> Dehydroepiandrosterone. Reaction R08517 (132958106, cyp17a1), as in step 2 of module M00110.
3) Dehydroepiandrosterone <=> Androstenedione. Reaction R01837 (hsd3b1), as in step 3 of module M00110.
4) Androstenedione <=> Testosterone. Testosterone + NAD+ <=> Androstenedione + NADH + H+ (R01836, EC 1.1.1.239). Catalysed by 17beta-estradiol 17-dehydrogenase / 3alpha(17beta)-hydroxysteroid dehydrogenase (NAD+): hsd17b2 (132973036). Alternatively: Testosterone + NADP+ <=> Androstenedione + NADPH + H+ (R01838, EC 1.1.1.64). Catalysed by testosterone 17beta-dehydrogenase (NADP+): hsd17b3 (132974604).
5) Testosterone <=> Dihydrotestosterone. Dihydrotestosterone + NADP+ <=> Testosterone + NADPH + H+ (R02497, EC 1.3.1.22). Catalysed by 3-oxo-5-alpha-steroid 4-dehydrogenase 1: srd5a1 (132991383); 3-oxo-5-alpha-steroid 4-dehydrogenase 2: srd5a2b (132975100), 132993738, 132993986, 132994458; 3-oxo-5-alpha-steroid 4-dehydrogenase 3 / polyprenol reductase: srd5a3 (132955854).

C21-Steroid hormone biosynthesis, progesterone => cortisol/cortisone (module M00109, complete in this genome)
1) Progesterone <=> 17alpha-Hydroxyprogesterone. Progesterone + [Reduced NADPH---hemoprotein reductase] + Oxygen <=> 17alpha-Hydroxyprogesterone + [Oxidized NADPH---hemoprotein reductase] + H2O (R02211, EC 1.14.14.19). Catalysed by steroid 17alpha-monooxygenase / 17alpha-hydroxyprogesterone deacetylase: 132958106, cyp17a1.
2) 17alpha-Hydroxyprogesterone <=> 11-Deoxycortisol. 17alpha-Hydroxyprogesterone + [Reduced NADPH---hemoprotein reductase] + Oxygen <=> 11-Deoxycortisol + [Oxidized NADPH---hemoprotein reductase] + H2O (R03326, EC 1.14.14.16). Catalysed by steroid 21-monooxygenase: cyp21a2 (132984080).
3) 11-Deoxycortisol <=> Cortisol. 11-Deoxycortisol + 2 Reduced ferredoxin + Oxygen + 2 H+ <=> Cortisol + 2 Oxidized ferredoxin + H2O (R02843, EC 1.14.15.4). Catalysed by steroid 11beta-monooxygenase: 132983189.
4) Cortisol <=> Cortisone. Cortisol + NAD+ <=> Cortisone + NADH + H+ (R02834, EC 1.1.1.-). Catalysed by corticosteroid 11-beta-dehydrogenase isozyme 2: hsd11b2 (132983651). Alternatively: Cortisol + NADP+ <=> Cortisone + NADPH + H+ (R02836, EC 1.1.1.146). Catalysed by corticosteroid 11-beta-dehydrogenase isozyme 1: hsd11b1la (132962030).

Urea cycle (module M00029, complete in this genome)
1) Ammonia <=> Carbamoyl phosphate. 2 ATP + Ammonia + CO2 + H2O <=> 2 ADP + Orthophosphate + Carbamoyl phosphate (R00149, EC 6.3.4.16). Catalysed by carbamoyl-phosphate synthase (ammonia): cps1 (132987268).
2) Carbamoyl phosphate + L-Ornithine <=> L-Citrulline. Carbamoyl phosphate + L-Ornithine <=> Orthophosphate + L-Citrulline (R01398, EC 2.1.3.3). Catalysed by ornithine carbamoyltransferase: otc (132986771).
